Path2Models BMID000000141138: Primary bile acid biosynthesis
Organism: Haloquadratum walsbyi (strain DSM 16790 / HBSQ001)
2 reactions and 2 genes.
The model assigns no subsystems; reactions are grouped by the KEGG pathway of their KEGG reaction, so a group may be only a fragment of its pathway. Arrows are two-way because the pipeline did not curate directions.

reaction | equation | compartment | EC | gene rule | PMID
MNXR18350_i: 3alpha,7alpha-dihydroxy-5beta-cholestanoyl-CoA 25-epimerase | (25R)-3alpha,7alpha-dihydroxy-5beta-cholestan-26-oyl-CoA(4-) ⇌ (25S)-3α,7α-dihydroxy-5β-cholestanoyl-CoA | intracellular | 5.1.99.4 | MetaCyc_GJSR_1013_MONOMER or MetaCyc_GJSR_1061_MONOMER | -
MNXR60899_i: 3alpha,7alpha,12alpha-trihydroxy-5beta-cholestan-26-oyl-CoA 25-epimerase | (25R)-3alpha,7alpha,12alpha-trihydroxy-5beta-cholestan-26-oyl-CoA(4-) ⇌ (25S)-3α,7α,12α-trihydroxy-5β-cholestanoyl-CoA | intracellular | 5.1.99.4 | MetaCyc_GJSR_1013_MONOMER or MetaCyc_GJSR_1061_MONOMER | -